One subsystem of CL_bin_17_pep (JianfengLiu1/Biohydrogen_GEMs_iMeta), a genome-scale metabolic model of an organism or community that the file does not name: 9 reactions and 13 genes.
The model file names no subsystems; reactions are grouped by the subsystem or pathway that their identifiers have in BiGG, VMH, KEGG or MetaCyc, so a group may be only a fragment of its pathway.

1. Acetate kinase, EC 2.7.2.1, 2.7.2.15
   Acetate + ATP ⇌ Acetyl phosphate + ADP  (cytosol)
   Genes: CL_bin_17_GM000680

2. Acetyl-CoA synthetase, EC 6.2.1.1
   Acetate + ATP + CoA → Acetyl-CoA + AMP + Diphosphate  (cytosol)
   Genes: CL_bin_17_GM000896

3. Lactate racemase, EC 5.1.2.1
   L-Lactate ⇌ D-Lactate  (cytosol)
   Genes: CL_bin_17_GM000005

4. D-lactate dehydrogenase, EC 1.1.1.28
   D-Lactate + NAD+ ⇌ H+ + NADH + Pyruvate  (cytosol)
   Genes: CL_bin_17_GM000608

5. Pyruvate formate lyase, EC 2.3.1.54
   CoA + Pyruvate → Acetyl-CoA + Formate  (cytosol)
   Genes: CL_bin_17_GM000445

6. Sodium transport out via ABC system, EC 3.6.3.15, 3.6.3.7
   ATP [cytosol] + H2O [cytosol] + Sodium [cytosol] → ADP [cytosol] + H+ [cytosol] + Sodium [extracellular space] + Phosphate [cytosol]
   Genes: CL_bin_17_GM000201 or (CL_bin_17_GM001224 and CL_bin_17_GM001225 and CL_bin_17_GM001226 and CL_bin_17_GM001227 and CL_bin_17_GM001230)

7. Oxaloacetate decarboxylase, EC 1.1.1.38, 1.1.1.40, 4.1.1.3
   H+ + Oxaloacetate → CO2 + Pyruvate  (cytosol)
   Genes: CL_bin_17_GM000383

8. Oxaloacetate decarboxylase sodium pump
   H+ [cytosol] + 2 Sodium [cytosol] + Oxaloacetate [cytosol] → CO2 [cytosol] + 2 Sodium [periplasm] + Pyruvate [cytosol]
   Genes: CL_bin_17_GM000383

9. PANO
   H2O + Methylglyoxal + NAD+ → 2 H+ + NADH + Pyruvate  (cytosol)
   Genes: CL_bin_17_GM000738

Genes: CL_bin_17_GM000680, CL_bin_17_GM000896, CL_bin_17_GM000608, CL_bin_17_GM000005, CL_bin_17_GM000201, CL_bin_17_GM001224, CL_bin_17_GM001225, CL_bin_17_GM001226, CL_bin_17_GM001227, CL_bin_17_GM001230, CL_bin_17_GM000383, CL_bin_17_GM000738, CL_bin_17_GM000445

Subsystem: Pyruvate metabolism